Pantothenate and CoA biosynthesis in Ancylobacter novellus DSM 506
Subsystem of KBase model GCF_000092925.1, a genome-scale metabolic model of Ancylobacter novellus DSM 506. It holds 11 reactions and 14 genes.
The model file names no subsystems; reactions are grouped by the subsystem or pathway that their identifiers have in BiGG, VMH, KEGG or MetaCyc, so a group may be only a fragment of its pathway.

1. CoA:apo-[acyl-carrier-protein] pantetheinephosphotransferase (rxn06023_c0), EC 2.7.8.-, 2.7.8.7
   CoA + apo-ACP ⇌ Adenosine 3-5-bisphosphate + ACP  (cytosol)
   Genes: SNOV_RS08170

2. ATP:pantothenate 4'-phosphotransferase (rxn12510_c0), EC 2.7.1.33
   ATP + PAN ⇌ ADP + H+ + 4-phosphopantothenate  (cytosol)
   Genes: SNOV_RS19060

3. (R)-4'-Phosphopantothenate:L-cysteine ligase (rxn09177_c0), EC 6.3.2.5
   CTP + L-Cysteine + 4-phosphopantothenate → PPi + CMP + 2 H+ + (R)-4'-Phosphopantothenoyl-L-cysteine  (cytosol)
   Genes: SNOV_RS01500

4. N-[(R)-4'-Phosphopantothenoyl]-L-cysteine carboxy-lyase (rxn02341_c0), EC 4.1.1.36
   H+ + (R)-4'-Phosphopantothenoyl-L-cysteine → CO2 + Phosphopantetheine  (cytosol)
   Genes: SNOV_RS01500

5. ATP:pantetheine-4'-phosphate adenylyltransferase (rxn02175_c0), EC 2.7.7.3
   ATP + Phosphopantetheine ⇌ PPi + Dephospho-CoA  (cytosol)
   Genes: SNOV_RS08405

6. ATP:dephospho-CoA 3'-phosphotransferase (rxn00100_c0), EC 2.7.1.24
   ATP + Dephospho-CoA → ADP + CoA + H+  (cytosol)
   Genes: SNOV_RS18975

7. (R)-4'-Phosphopantothenate:L-cysteine ligase (rxn12512_c0), EC 6.3.2.5, 6.3.2.51
   ATP + L-Cysteine + 4-phosphopantothenate → PPi + AMP + 2 H+ + (R)-4'-Phosphopantothenoyl-L-cysteine  (cytosol)
   Genes: SNOV_RS01500

8. (R)-Pantoate:NADP+ 2-oxidoreductase (rxn01790_c0), EC 1.1.1.169
   NADP + Pantoate ⇌ NADPH + H+ + 2-Dehydropantoate  (cytosol)
   Genes: SNOV_RS01675 or SNOV_RS14815

9. 5,10-Methylenetetrahydrofolate:3-methyl-2-oxobutanoate hydroxymethyltransferase (rxn00912_c0), EC 2.1.2.11
   H2O + 3-Methyl-2-oxobutanoate + 5-10-Methylenetetrahydrofolate ⇌ Tetrahydrofolate + 2-Dehydropantoate  (cytosol)
   Genes: SNOV_RS05350

10. 2,3-Dihydroxy-3-methylbutanoate:NADP+ oxidoreductase (isomerizing) (rxn02186_c0), EC 1.1.1.86
   NADPH + H+ + ALCTT ⇌ NADP + 2,3-Dihydroxy-isovalerate  (cytosol)
   Genes: SNOV_RS01675

11. 2,3-Dihydroxy-3-methylbutanoate hydro-lyase (rxn00898_c0), EC 4.2.1.9
   2,3-Dihydroxy-isovalerate → H2O + 3-Methyl-2-oxobutanoate  (cytosol)
   Genes: SNOV_RS16085 and SNOV_RS00585 and SNOV_RS21500 and SNOV_RS09595 and SNOV_RS11920 and SNOV_RS09485

Genes: SNOV_RS01500, SNOV_RS16085, SNOV_RS00585, SNOV_RS21500, SNOV_RS09595, SNOV_RS11920, SNOV_RS09485, SNOV_RS18975, SNOV_RS08405, SNOV_RS08170, SNOV_RS19060, SNOV_RS01675, SNOV_RS14815, SNOV_RS05350